A KEGG organism pathway
Organism: Brucella canis HSK A52141 (Prokaryotes > Bacteria > Alphaproteobacteria > Brucella)
Derived from the reference map by orthology, which does not show that the pathway is active here.

## Reaction sequence 1 (genes listed for only part of it)
(1) GTP => 2,5-Diamino-6-(5-phospho-D-ribosylamino)pyrimidin-4(3H)-one. GTP + 4 H2O <=> Formate + 2,5-Diamino-6-(5-phospho-D-ribosylamino)pyrimidin-4(3H)-one + 2 Orthophosphate (R00425, EC 3.5.4.25). Catalysed by 3,4-dihydroxy 2-butanone 4-phosphate synthase / GTP cyclohydrolase II: BCA52141_I1006.
(2) 2,5-Diamino-6-(5-phospho-D-ribosylamino)pyrimidin-4(3H)-one => 5-Amino-6-(5'-phosphoribosylamino)uracil. 2,5-Diamino-6-(5-phospho-D-ribosylamino)pyrimidin-4(3H)-one + H2O <=> 5-Amino-6-(5'-phosphoribosylamino)uracil + Ammonia (R03459, EC 3.5.4.26). Catalysed by diaminohydroxyphosphoribosylaminopyrimidine deaminase / 5-amino-6-(5-phosphoribosylamino)uracil reductase: BCA52141_I0506.
(3) 5-Amino-6-(5'-phosphoribosylamino)uracil => 5-Amino-6-(5'-phospho-D-ribitylamino)uracil. 5-Amino-6-(5'-phospho-D-ribitylamino)uracil + NADP+ <=> 5-Amino-6-(5'-phosphoribosylamino)uracil + NADPH + H+ (R03458, EC 1.1.1.193). Catalysed by diaminohydroxyphosphoribosylaminopyrimidine deaminase / 5-amino-6-(5-phosphoribosylamino)uracil reductase: BCA52141_I0506.
(4) 5-Amino-6-(5'-phospho-D-ribitylamino)uracil => 5-Amino-6-(1-D-ribitylamino)uracil. Reaction R07280. No gene is listed for this step.
(5) New starting compound: D-Ribulose 5-phosphate => L-3,4-Dihydroxybutan-2-one 4-phosphate. D-Ribulose 5-phosphate <=> L-3,4-Dihydroxybutan-2-one 4-phosphate + Formate (R07281, EC 4.1.99.12). Catalysed by 3,4-dihydroxy 2-butanone 4-phosphate synthase / GTP cyclohydrolase II: BCA52141_I1006.
(6) 5-Amino-6-(1-D-ribitylamino)uracil + L-3,4-Dihydroxybutan-2-one 4-phosphate => 6,7-Dimethyl-8-(D-ribityl)lumazine. 5-Amino-6-(1-D-ribitylamino)uracil + L-3,4-Dihydroxybutan-2-one 4-phosphate <=> 6,7-Dimethyl-8-(D-ribityl)lumazine + 2 H2O + Orthophosphate (R04457, EC 2.5.1.78). Catalysed by 6,7-dimethyl-8-ribityllumazine synthase: BCA52141_I0502, BCA52141_II0246.
(7) 6,7-Dimethyl-8-(D-ribityl)lumazine => Riboflavin. 2 6,7-Dimethyl-8-(D-ribityl)lumazine <=> Riboflavin + 5-Amino-6-(1-D-ribitylamino)uracil (R00066, EC 2.5.1.9). Catalysed by riboflavin synthase: BCA52141_I0504.
(8) Riboflavin => FMN. ATP + Riboflavin <=> ADP + FMN (R00549, EC 2.7.1.26). Catalysed by riboflavin kinase / FMN adenylyltransferase: BCA52141_II0927.
(9) FMN => FAD. ATP + FMN <=> Diphosphate + FAD (R00161, EC 2.7.7.2). Catalysed by riboflavin kinase / FMN adenylyltransferase: BCA52141_II0927.

## Further reactions
  Reduced FMN => Dimethylbenzimidazole. Reduced FMN + Oxygen <=> Dimethylbenzimidazole + D-Erythrose 4-phosphate + H2O (R09083, EC 1.13.11.79). Catalysed by 5,6-dimethylbenzimidazole synthase: BCA52141_II1489.
  Dimethylallyl phosphate + Reduced FMN => Prenylated FMNH2. Dimethylallyl phosphate + Reduced FMN <=> Prenylated FMNH2 + Orthophosphate (R11225, EC 2.5.1.129). Catalysed by flavin prenyltransferase: BCA52141_II0778.

The pathway described above: Riboflavin metabolism - Brucella canis HSK A52141
KEGG pathway bsk00740
Class: Metabolism > Metabolism of cofactors and vitamins
